Cell Envelope Biosynthesis in an organism or community that the file does not name
Subsystem of A_shahii (behzadk/ParaGEM), a genome-scale metabolic model of an organism or community that the file does not name. It holds 92 reactions and 21 genes.
The model file names no subsystems; reactions are grouped by the subsystem or pathway that their identifiers have in BiGG, VMH, KEGG or MetaCyc, so a group may be only a fragment of its pathway.

1. 3-oxoacyl-[acyl-carrier-protein] reductase (n-C4:0), EC 1.1.1.100
   Acetoacetyl-ACP + H+ + NADPH <-> (3R)-3-Hydroxyacyl-[acyl-carrier protein] + NADP+  (cytosol)
   Genes: CBK63141_1 or CBK64661_1

2. 3-hydroxyacyl-[acyl-carrier-protein] dehydratase (n-C4:0), EC 4.2.1.58
   (3R)-3-Hydroxyacyl-[acyl-carrier protein] -> But-2-enoyl-[acyl-carrier protein] + H2O  (cytosol)

3. Enoyl-[acyl-carrier-protein] reductase (NADH) (n-C4:0), EC 2.3.1.-
   But-2-enoyl-[acyl-carrier protein] + H+ + NADH -> Butyryl-ACP (n-C4:0ACP) + NAD+  (cytosol)

4. 3-oxoacyl-[acyl-carrier-protein] synthase (n-C6:0), EC 2.3.1.86
   Butyryl-ACP (n-C4:0ACP) + H+ + Malonyl-[acyl-carrier protein] -> 3-Oxohexanoyl-[acyl-carrier protein] + Acyl carrier protein + CO2  (cytosol)
   Genes: CBK63778_1

5. 3-oxoacyl-[acyl-carrier-protein] reductase (n-C6:0), EC 2.3.1.86
   3-Oxohexanoyl-[acyl-carrier protein] + H+ + NADPH <-> (R)-3-Hydroxyhexanoyl-[acyl-carrier protein] + NADP+  (cytosol)
   Genes: CBK63141_1 or CBK64661_1

6. 3-hydroxyacyl-[acyl-carrier-protein] dehydratase (n-C6:0), EC 4.2.1.59
   (R)-3-Hydroxyhexanoyl-[acyl-carrier protein] -> H2O + Trans-Hex-2-enoyl-[acyl-carrier protein]  (cytosol)

7. Enoyl-[acyl-carrier-protein] reductase (NADH) (n-C6:0), EC 2.3.1.-
   H+ + NADH + Trans-Hex-2-enoyl-[acyl-carrier protein] -> Hexanoyl-ACP (n-C6:0ACP) + NAD+  (cytosol)

8. 3-oxoacyl-[acyl-carrier-protein] synthase (n-C8:0), EC 2.3.1.86
   H+ + Hexanoyl-ACP (n-C6:0ACP) + Malonyl-[acyl-carrier protein] -> 3-Oxooctanoyl-[acyl-carrier protein] + Acyl carrier protein + CO2  (cytosol)
   Genes: CBK63778_1

9. 3-oxoacyl-[acyl-carrier-protein] reductase (n-C8:0), EC 2.3.1.86
   3-Oxooctanoyl-[acyl-carrier protein] + H+ + NADPH <-> (R)-3-Hydroxyoctanoyl-[acyl-carrier protein] + NADP+  (cytosol)
   Genes: CBK63141_1 or CBK64661_1

10. 3-hydroxyacyl-[acyl-carrier-protein] dehydratase (n-C8:0), EC 4.2.1.59
   (R)-3-Hydroxyoctanoyl-[acyl-carrier protein] -> H2O + Trans-Oct-2-enoyl-[acyl-carrier protein]  (cytosol)

11. Enoyl-[acyl-carrier-protein] reductase (NADH) (n-C8:0), EC 2.3.1.-
   H+ + NADH + Trans-Oct-2-enoyl-[acyl-carrier protein] -> NAD+ + Octanoyl-ACP (n-C8:0ACP)  (cytosol)

12. 3-oxoacyl-[acyl-carrier-protein] synthase (n-C10:0), EC 2.3.1.86
   H+ + Malonyl-[acyl-carrier protein] + Octanoyl-ACP (n-C8:0ACP) -> 3-Oxodecanoyl-[acyl-carrier protein] + Acyl carrier protein + CO2  (cytosol)
   Genes: CBK63778_1

13. 3-oxoacyl-[acyl-carrier-protein] reductase (n-C10:0), EC 2.3.1.86
   3-Oxodecanoyl-[acyl-carrier protein] + H+ + NADPH <-> (R)-3-Hydroxydecanoyl-[acyl-carrier protein] + NADP+  (cytosol)
   Genes: CBK63141_1 or CBK64661_1

14. 3-hydroxyacyl-[acyl-carrier-protein] dehydratase (n-C10:0), EC 4.2.1.59
   (R)-3-Hydroxydecanoyl-[acyl-carrier protein] -> H2O + Trans-Dec-2-enoyl-[acyl-carrier protein]  (cytosol)

15. Trans-2-decenoyl-ACP isomerase
   Trans-Dec-2-enoyl-[acyl-carrier protein] <-> Cis-dec-3-enoyl-[acyl-carrier protein] (n-C10:1)  (cytosol)

16. 3-oxoacyl-[acyl-carrier-protein] synthase (n-C12:1), EC 2.3.1.41
   Cis-dec-3-enoyl-[acyl-carrier protein] (n-C10:1) + H+ + Malonyl-[acyl-carrier protein] -> 3-oxo-cis-dodec-5-enoyl-[acyl-carrier protein] + Acyl carrier protein + CO2  (cytosol)
   Genes: CBK63778_1

17. 3-oxoacyl-[acyl-carrier-protein] reductase (n-C12:1), EC 1.1.1.100
   3-oxo-cis-dodec-5-enoyl-[acyl-carrier protein] + H+ + NADPH -> (R)-3-hydroxy-cis-dodec-5-enoyl-[acyl-carrier protein] + NADP+  (cytosol)
   Genes: CBK63141_1 or CBK64661_1

18. 3-hydroxyacyl-[acyl-carrier-protein] dehydratase (n-C12:1), EC 4.2.1.61
   (R)-3-hydroxy-cis-dodec-5-enoyl-[acyl-carrier protein] -> H2O + Trans-3-cis-5-dodecenoyl-[acyl-carrier protein]  (cytosol)

19. Enoyl-[acyl-carrier-protein] reductase (NADPH) (n-C12:1), EC 1.3.1.10
   H+ + NADPH + Trans-3-cis-5-dodecenoyl-[acyl-carrier protein] -> Cis-dodec-5-enoyl-[acyl-carrier protein] (n-C12:1) + NADP+  (cytosol)

20. 3-oxoacyl-[acyl-carrier-protein] synthase (n-C14:1), EC 2.3.1.41
   Cis-dodec-5-enoyl-[acyl-carrier protein] (n-C12:1) + H+ + Malonyl-[acyl-carrier protein] -> 3-oxo-cis-myristol-7-eoyl-[acyl-carrier protein] + Acyl carrier protein + CO2  (cytosol)
   Genes: CBK63778_1

21. 3-oxoacyl-[acyl-carrier-protein] reductase (n-C14:1), EC 1.1.1.100
   3-oxo-cis-myristol-7-eoyl-[acyl-carrier protein] + H+ + NADPH -> (R)-3-hydroxy-cis-myristol-7-eoyl-[acyl-carrier protein] + NADP+  (cytosol)
   Genes: CBK63141_1 or CBK64661_1

22. 3-hydroxyacyl-[acyl-carrier-protein] dehydratase (n-C14:1), EC 4.2.1.61
   (R)-3-hydroxy-cis-myristol-7-eoyl-[acyl-carrier protein] -> H2O + Trans-3-cis-7-myristoleoyl-[acyl-carrier protein]  (cytosol)

23. Enoyl-[acyl-carrier-protein] reductase (NADH) (n-C14:1), EC 1.3.1.9
   H+ + NADH + Trans-3-cis-7-myristoleoyl-[acyl-carrier protein] -> NAD+ + Cis-tetradec-7-enoyl-[acyl-carrier protein] (n-C14:1)  (cytosol)

24. 3-oxoacyl-[acyl-carrier-protein] synthase (n-C16:1), EC 2.3.1.41
   H+ + Malonyl-[acyl-carrier protein] + Cis-tetradec-7-enoyl-[acyl-carrier protein] (n-C14:1) -> 3-oxo-cis-palm-9-eoyl-[acyl-carrier protein] + Acyl carrier protein + CO2  (cytosol)
   Genes: CBK63778_1

25. 3-oxoacyl-[acyl-carrier-protein] reductase (n-C16:1), EC 1.1.1.100
   3-oxo-cis-palm-9-eoyl-[acyl-carrier protein] + H+ + NADPH -> (R)-3-hydroxy-cis-palm-9-eoyl-[acyl-carrier protein] + NADP+  (cytosol)
   Genes: CBK63141_1 or CBK64661_1

26. 3-hydroxyacyl-[acyl-carrier-protein] dehydratase (n-C16:1), EC 4.2.1.61
   (R)-3-hydroxy-cis-palm-9-eoyl-[acyl-carrier protein] -> H2O + Trans-3-cis-9-palmitoleoyl-[acyl-carrier protein]  (cytosol)

27. Enoyl-[acyl-carrier-protein] reductase (NADPH) (n-C16:1), EC 1.3.1.10
   H+ + NADPH + Trans-3-cis-9-palmitoleoyl-[acyl-carrier protein] -> Cis-hexadec-9-enoyl-[acyl-carrier protein] (n-C16:1) + NADP+  (cytosol)

28. 3-oxoacyl-[acyl-carrier-protein] synthase (n-C18:1), EC 2.3.1.179
   H+ + Cis-hexadec-9-enoyl-[acyl-carrier protein] (n-C16:1) + Malonyl-[acyl-carrier protein] -> 3-oxo-cis-vacc-11-enoyl-[acyl-carrier protein] + Acyl carrier protein + CO2  (cytosol)
   Genes: CBK63778_1

29. 3-oxoacyl-[acyl-carrier-protein] reductase (n-C18:1), EC 1.1.1.100
   3-oxo-cis-vacc-11-enoyl-[acyl-carrier protein] + H+ + NADPH -> (R)-3-hydroxy-cis-vacc-11-enoyl-[acyl-carrier protein] + NADP+  (cytosol)
   Genes: CBK63141_1 or CBK64661_1

30. 3-hydroxyacyl-[acyl-carrier-protein] dehydratase (n-C18:1), EC 4.2.1.61
   (R)-3-hydroxy-cis-vacc-11-enoyl-[acyl-carrier protein] -> H2O + Trans-3-cis-11-vacceoyl-[acyl-carrier protein]  (cytosol)

31. Enoyl-[acyl-carrier-protein] reductase (NADPH) (n-C18:1), EC 1.3.1.10
   H+ + NADPH + Trans-3-cis-11-vacceoyl-[acyl-carrier protein] -> NADP+ + Cis-octadec-11-enoyl-[acyl-carrier protein] (n-C18:1)  (cytosol)

32. Acyl-[acyl-carrier-protein] synthetase (n-C14:0), EC 6.2.1.20
   Acyl carrier protein + ATP + Tetradecanoate (n-C14:0) -> AMP + Myristoyl-ACP (n-C14:0ACP) + Diphosphate  (cytosol)
   Genes: CBK64769_1

33. 3-oxoacyl-[acyl-carrier-protein] synthase (n-C16:0), EC 2.3.1.86
   H+ + Malonyl-[acyl-carrier protein] + Myristoyl-ACP (n-C14:0ACP) -> 3-Oxohexadecanoyl-[acyl-carrier protein] + Acyl carrier protein + CO2  (cytosol)
   Genes: CBK63778_1

34. 3-oxoacyl-[acyl-carrier-protein] reductase (n-C16:0), EC 2.3.1.86
   3-Oxohexadecanoyl-[acyl-carrier protein] + H+ + NADPH <-> R-3-hydroxypalmitoyl-[acyl-carrier protein] + NADP+  (cytosol)
   Genes: CBK63141_1 or CBK64661_1

35. 3-hydroxyacyl-[acyl-carrier-protein] dehydratase (n-C16:0), EC 4.2.1.59
   R-3-hydroxypalmitoyl-[acyl-carrier protein] -> H2O + Trans-Hexadec-2-enoyl-[acyl-carrier protein]  (cytosol)

36. Enoyl-[acyl-carrier-protein] reductase (NADH) (n-C16:0), EC 1.3.1.9
   H+ + NADH + Trans-Hexadec-2-enoyl-[acyl-carrier protein] -> NAD+ + Palmitoyl-ACP (n-C16:0ACP)  (cytosol)

37. 3-oxoacyl-[acyl-carrier-protein] synthase (n-C18:0), EC 2.3.1.41
   H+ + Malonyl-[acyl-carrier protein] + Palmitoyl-ACP (n-C16:0ACP) -> 3-Oxooctadecanoyl-[acyl-carrier protein] + Acyl carrier protein + CO2  (cytosol)
   Genes: CBK63778_1

38. 3-oxoacyl-[acyl-carrier-protein] reductase (n-C18:0), EC 1.1.1.100
   3-Oxooctadecanoyl-[acyl-carrier protein] + H+ + NADPH <-> (R)-3-Hydroxyoctadecanoyl-[acyl-carrier protein] + NADP+  (cytosol)
   Genes: CBK63141_1 or CBK64661_1

39. 3-hydroxyacyl-[acyl-carrier-protein] dehydratase (n-C18:0), EC 4.2.1.61
   (R)-3-Hydroxyoctadecanoyl-[acyl-carrier protein] -> H2O + Trans-octadec-2-enoyl-[acyl-carrier protein]  (cytosol)

40. Enoyl-[acyl-carrier-protein] reductase (NADH) (n-C18:0), EC 1.3.1.9
   H+ + NADH + Trans-octadec-2-enoyl-[acyl-carrier protein] -> NAD+ + Octadecanoyl-ACP (n-C18:0ACP)  (cytosol)

41. Acyl-[acyl-carrier-protein] synthetase  (n-C14:1), EC 6.2.1.20
   Acyl carrier protein + ATP + Tetradecenoate (n-C14:1) -> AMP + Diphosphate + Cis-tetradec-7-enoyl-[acyl-carrier protein] (n-C14:1)  (cytosol)
   Genes: CBK64769_1

42. Acyl-[acyl-carrier-protein] synthetase  (n-C16:0), EC 6.2.1.20
   Acyl carrier protein + ATP + Hexadecanoate (n-C16:0) -> AMP + Palmitoyl-ACP (n-C16:0ACP) + Diphosphate  (cytosol)
   Genes: CBK64769_1

43. Acyl-[acyl-carrier-protein] synthetase  (n-C16:1)
   Acyl carrier protein + ATP + Hexadecenoate (n-C16:1) -> AMP + Cis-hexadec-9-enoyl-[acyl-carrier protein] (n-C16:1) + Diphosphate  (cytosol)
   Genes: CBK64769_1

44. Acyl-[acyl-carrier-protein] synthetase  (n-C18:1)
   Acyl carrier protein + ATP + Octadecenoate (n-C18:1) -> AMP + Cis-octadec-11-enoyl-[acyl-carrier protein] (n-C18:1) + Diphosphate  (cytosol)
   Genes: CBK64769_1

45. Acyl-[acyl-carrier-protein] synthetase  (n-C18:0), EC 6.2.1.20
   Acyl carrier protein + ATP + Octadecanoate (n-C18:0) -> AMP + Octadecanoyl-ACP (n-C18:0ACP) + Diphosphate  (cytosol)
   Genes: CBK64769_1

46. Acyl-[acyl-carrier-protein] synthetase  (n-C12:0), EC 6.2.1.
   Acyl carrier protein + ATP + Dodecanoate (n-C12:0) -> AMP + Dodecanoyl-ACP (n-C12:0ACP) + Diphosphate  (cytosol)
   Genes: CBK64769_1

47. 3-oxoacyl-[acyl-carrier-protein] synthase (n-C14:0), EC 2.3.1.86
   Dodecanoyl-ACP (n-C12:0ACP) + H+ + Malonyl-[acyl-carrier protein] -> 3-Oxotetradecanoyl-[acyl-carrier protein] + Acyl carrier protein + CO2  (cytosol)
   Genes: CBK63778_1

48. 3-oxoacyl-[acyl-carrier-protein] reductase (n-C14:0), EC 2.3.1.86
   3-Oxotetradecanoyl-[acyl-carrier protein] + H+ + NADPH <-> (R)-3-Hydroxytetradecanoyl-[acyl-carrier protein] + NADP+  (cytosol)
   Genes: CBK63141_1 or CBK64661_1

49. Acyl-[acyl-carrier-protein] synthetase  (n-C10:0), EC 6.2.1.20
   Acyl carrier protein + ATP + Decanoate (n-C10:0) -> AMP + Decanoyl-ACP (n-C10:0ACP) + Diphosphate  (cytosol)
   Genes: CBK64769_1

50. 3-oxoacyl-[acyl-carrier-protein] synthase (n-C12:0), EC 2.3.1.86
   Decanoyl-ACP (n-C10:0ACP) + H+ + Malonyl-[acyl-carrier protein] -> 3-Oxododecanoyl-[acyl-carrier protein] + Acyl carrier protein + CO2  (cytosol)
   Genes: CBK63778_1

51. 3-oxoacyl-[acyl-carrier-protein] reductase (n-C12:0), EC 2.3.1.86
   3-Oxododecanoyl-[acyl-carrier protein] + H+ + NADPH <-> (R)-3-Hydroxydodecanoyl-[acyl-carrier protein] + NADP+  (cytosol)
   Genes: CBK63141_1 or CBK64661_1

52. 3-hydroxyacyl-[acyl-carrier-protein] dehydratase (n-C12:0), EC 4.2.1.59
   (R)-3-Hydroxydodecanoyl-[acyl-carrier protein] -> H2O + Trans-Dodec-2-enoyl-[acyl-carrier protein]  (cytosol)

53. Enoyl-[acyl-carrier-protein] reductase (NADPH) (n-C12:0), EC 2.3.1.86
   H+ + NADPH + Trans-Dodec-2-enoyl-[acyl-carrier protein] -> Dodecanoyl-ACP (n-C12:0ACP) + NADP+  (cytosol)

54. Acyl-[acyl-carrier-protein] synthetase  (n-C8:0), EC 6.2.1.
   Acyl carrier protein + ATP + Octanoate (n-C8:0) -> AMP + Octanoyl-ACP (n-C8:0ACP) + Diphosphate  (cytosol)
   Genes: CBK64769_1

55. Fatty-acyl-ACP hydrolase, EC 3.1.2.21
   H2O + Octanoyl-ACP (n-C8:0ACP) -> Acyl carrier protein + H+ + Octanoate (n-C8:0)  (cytosol)

56. Fatty-acyl-ACP hydrolase, EC 3.1.2.21
   Decanoyl-ACP (n-C10:0ACP) + H2O -> Acyl carrier protein + Decanoate (n-C10:0) + H+  (cytosol)

57. D-alanine-D-alanine ligase (reversible), EC 6.3.2.4
   2 D-Alanine + ATP <-> ADP + D-Alanyl-D-alanine + H+ + Phosphate  (cytosol)
   Genes: CBK63587_1

58. UDP-N-acetylmuramoyl-L-alanyl-D-glutamyl-meso-2,6-diaminopimeloyl-D-alanyl-D-alanine synthetase, EC 6.3.2.10
   D-Alanyl-D-alanine + ATP + UDP-N-acetylmuramoyl-L-alanyl-D-gamma-glutamyl-meso-2,6-diaminopimelate -> ADP + H+ + Phosphate + UDP-N-acetylmuramoyl-L-alanyl-D-glutamyl-meso-2,6-diaminopimeloyl-D-alanyl-D-alanine  (cytosol)
   Genes: CBK65138_1

59. Phospho-N-acetylmuramoyl-pentapeptide-transferase (meso-2,6-diaminopimelate), EC 2.7.8.13
   Undecaprenyl phosphate + UDP-N-acetylmuramoyl-L-alanyl-D-glutamyl-meso-2,6-diaminopimeloyl-D-alanyl-D-alanine -> Undecaprenyl-diphospho-N-acetylmuramoyl-L-alanyl-D-glutamyl-meso-2,6-diaminopimeloyl-D-alanyl-D-alanine + UMP  (cytosol)
   Genes: CBK63967_1

60. UDP-N-acetylglucosamine-N-acetylmuramyl-(pentapeptide)pyrophosphoryl-undecaprenol N-acetylglucosamine transferase, EC 2.4.1.227
   UDP-N-acetyl-D-glucosamine + Undecaprenyl-diphospho-N-acetylmuramoyl-L-alanyl-D-glutamyl-meso-2,6-diaminopimeloyl-D-alanyl-D-alanine -> H+ + Undecaprenyl-diphospho-N-acetylmuramoyl-(N-acetylglucosamine)-L-ala-D-glu-meso-2,6-diaminopimeloyl-D-ala-D-ala + UDP  (cytosol)
   Genes: CBK64097_1

61. PBP substrate translocator
   Undecaprenyl-diphospho-N-acetylmuramoyl-(N-acetylglucosamine)-L-ala-D-glu-meso-2,6-diaminopimeloyl-D-ala-D-ala [cytosol] <-> Undecaprenyl-diphospho-N-acetylmuramoyl-(N-acetylglucosamine)-L-ala-D-glu-meso-2,6-diaminopimeloyl-D-ala-D-ala [extracellular space]

62. Ethanolamine ammonia-lyase, EC 4.3.1.7
   Ethanolamine -> Acetaldehyde + Ammonium  (cytosol)

63. Fatty-acid-CoA ligase (dodecanoate transport via vectoral Co-A coupling)
   ATP [cytosol] + CoA [cytosol] + Dodecanoate (n-C12:0) [periplasm] + H+ [periplasm] -> AMP [cytosol] + Dodecanoyl-CoA (n-C12:0CoA) [cytosol] + H+ [cytosol] + Diphosphate [cytosol]
   Genes: CBK63715_1

64. Fatty-acid-CoA thioesterase (dodecanoate), EC 3.1.2.2
   Dodecanoyl-CoA (n-C12:0CoA) + H2O -> CoA + Dodecanoate (n-C12:0) + H+  (cytosol)

65. Fatty-acid-CoA ligase (tetradecanoate transport via vectoral Co-A coupling)
   ATP [cytosol] + CoA [cytosol] + H+ [periplasm] + Tetradecanoate (n-C14:0) [periplasm] -> AMP [cytosol] + H+ [cytosol] + Diphosphate [cytosol] + Tetradecanoyl-CoA (n-C14:0CoA) [cytosol]
   Genes: CBK63715_1

66. Fatty-acid-CoA thioesterase (tetradecanoate), EC 3.1.2.2
   H2O + Tetradecanoyl-CoA (n-C14:0CoA) -> CoA + H+ + Tetradecanoate (n-C14:0)  (cytosol)

67. Fatty-acid-CoA ligase (tetradecenoate transport via vectoral Co-A coupling)
   ATP [cytosol] + CoA [cytosol] + H+ [periplasm] + Tetradecenoate (n-C14:1) [periplasm] -> AMP [cytosol] + H+ [cytosol] + Diphosphate [cytosol] + Tetradecenoyl-CoA (n-C14:1CoA) [cytosol]
   Genes: CBK63715_1

68. Fatty-acid-CoA thioesterase (tetradecenoate)
   H2O + Tetradecenoyl-CoA (n-C14:1CoA) -> CoA + H+ + Tetradecenoate (n-C14:1)  (cytosol)

69. Fatty-acid-CoA ligase (hexadecanoate transport via vectoral Co-A coupling)
   ATP [cytosol] + CoA [cytosol] + H+ [periplasm] + Hexadecanoate (n-C16:0) [periplasm] -> AMP [cytosol] + H+ [cytosol] + Palmitoyl-CoA (n-C16:0CoA) [cytosol] + Diphosphate [cytosol]
   Genes: CBK63715_1

70. Fatty-acid-CoA ligase (hexadecenoate transport via vectoral Co-A coupling)
   ATP [cytosol] + CoA [cytosol] + H+ [periplasm] + Hexadecenoate (n-C16:1) [periplasm] -> AMP [cytosol] + H+ [cytosol] + Hexadecenoyl-CoA (n-C16:1CoA) [cytosol] + Diphosphate [cytosol]
   Genes: CBK63715_1

71. Fatty-acid-CoA thioesterase (hexadecenoate)
   H2O + Hexadecenoyl-CoA (n-C16:1CoA) -> CoA + H+ + Hexadecenoate (n-C16:1)  (cytosol)

72. Fatty-acid-CoA ligase (octadecanoate transport via vectoral Co-A coupling)
   ATP [cytosol] + CoA [cytosol] + H+ [periplasm] + Octadecanoate (n-C18:0) [periplasm] -> AMP [cytosol] + H+ [cytosol] + Diphosphate [cytosol] + Stearoyl-CoA (n-C18:0CoA) [cytosol]
   Genes: CBK63715_1

73. Fatty-acid-CoA ligase (octadecenoate transport via vectoral Co-A coupling)
   ATP [cytosol] + CoA [cytosol] + H+ [periplasm] + Octadecenoate (n-C18:1) [periplasm] -> AMP [cytosol] + H+ [cytosol] + Octadecenoyl-CoA (n-C18:1CoA) [cytosol] + Diphosphate [cytosol]
   Genes: CBK63715_1

74. Fatty-acid-CoA thioesterase (octadecenoate)
   H2O + Octadecenoyl-CoA (n-C18:1CoA) -> CoA + H+ + Octadecenoate (n-C18:1)  (cytosol)

75. Fatty-acid-CoA ligase (hexanoate transport via vectoral Co-A coupling)
   ATP [cytosol] + CoA [cytosol] + H+ [periplasm] + Hexanoate (n-C6:0) [periplasm] -> AMP [cytosol] + H+ [cytosol] + Hexanoyl-CoA (n-C6:0CoA) [cytosol] + Diphosphate [cytosol]
   Genes: CBK63715_1

76. Fatty-acid-CoA thioesterase (hexanoate)
   H2O + Hexanoyl-CoA (n-C6:0CoA) -> CoA + H+ + Hexanoate (n-C6:0)  (cytosol)

77. Glucosamine-1-phosphate N-acetyltransferase, EC 2.3.1.157
   Acetyl-CoA + D-Glucosamine 1-phosphate -> N-Acetyl-D-glucosamine 1-phosphate + CoA + H+  (cytosol)

78. UDP-N-acetylglucosamine diphosphorylase, EC 2.7.7.23
   N-Acetyl-D-glucosamine 1-phosphate + H+ + UTP -> Diphosphate + UDP-N-acetyl-D-glucosamine  (cytosol)

79. UDP-N-acetylglucosamine 1-carboxyvinyltransferase, EC 2.5.1.7
   Phosphoenolpyruvate + UDP-N-acetyl-D-glucosamine -> Phosphate + UDP-N-acetyl-3-O-(1-carboxyvinyl)-D-glucosamine  (cytosol)
   Genes: CBK64888_1

80. UDP-N-acetylenolpyruvoylglucosamine reductase, EC 1.3.1.98
   H+ + NADPH + UDP-N-acetyl-3-O-(1-carboxyvinyl)-D-glucosamine -> NADP+ + UDP-N-acetylmuramate  (cytosol)
   Genes: CBK64730_1

81. UDP-N-acetylmuramoyl-L-alanine synthetase, EC 6.3.2.8
   L-Alanine + ATP + UDP-N-acetylmuramate -> ADP + H+ + Phosphate + UDP-N-acetylmuramoyl-L-alanine  (cytosol)
   Genes: CBK64098_1

82. UDP-N-acetylmuramoyl-L-alanyl-D-glutamate synthetase, EC 6.3.2.9
   ATP + D-Glutamate + UDP-N-acetylmuramoyl-L-alanine -> ADP + H+ + Phosphate + UDP-N-acetylmuramoyl-L-alanyl-D-glutamate  (cytosol)
   Genes: CBK63965_1 or CBK63966_1

83. UDP-N-acetylmuramoyl-L-alanyl-D-glutamyl-meso-2,6-diaminopimelate synthetase, EC 6.3.2.13
   Meso-2,6-Diaminoheptanedioate + ATP + UDP-N-acetylmuramoyl-L-alanyl-D-glutamate -> ADP + H+ + Phosphate + UDP-N-acetylmuramoyl-L-alanyl-D-gamma-glutamyl-meso-2,6-diaminopimelate  (cytosol)
   Genes: CBK63968_1

84. UTP-glucose-1-phosphate uridylyltransferase (irreversible), EC 2.7.7.9
   D-Glucose 1-phosphate + H+ + UTP -> Diphosphate + UDPglucose  (cytosol)

85. UDPglucose 6-dehydrogenase, EC 1.1.1.22
   H2O + 2 NAD+ + UDPglucose -> 3 H+ + 2 NADH + UDP-D-glucuronate  (cytosol)
   Genes: CBK64824_1

86. Glutamine-fructose-6-phosphate transaminase, EC 2.6.1.16
   D-Fructose 6-phosphate + L-Glutamine -> D-Glucosamine 6-phosphate + L-Glutamate  (cytosol)
   Genes: CBK63146_1

87. Mannose-1-phosphate guanylyltransferase (GDP), EC 2.7.7.22
   GDP + H+ + D-Mannose 1-phosphate -> GDP-D-mannose + Phosphate  (cytosol)
   Genes: CBK65136_1

88. GDP-mannose mannosyl hydrolase
   GDP-D-mannose + H2O -> GDP + H+ + D-Mannose  (cytosol)

89. Myo-inositol 1-phosphatase, EC 3.1.3.25
   H2O + 1D-myo-Inositol 1-phosphate -> Myo-Inositol + Phosphate  (cytosol)
   Genes: CBK63147_1

90. DTDP-4-dehydrorhamnose reductase, EC 1.1.1.133
   DTDP-4-dehydro-6-deoxy-L-mannose + H+ + NADPH -> DTDP-L-rhamnose + NADP+  (cytosol)
   Genes: CBK63094_1

91. Undecaprenyl-diphosphatase
   H2O + Undecaprenyl diphosphate -> H+ + Phosphate + Undecaprenyl phosphate  (cytosol)
   Genes: CBK64114_1

92. Undecaprenyl-diphosphatase (periplasm)
   H2O + Undecaprenyl diphosphate -> H+ + Phosphate + Undecaprenyl phosphate  (extracellular space)
   Genes: CBK64114_1

Genes: CBK63141_1, CBK64661_1, CBK63778_1, CBK64769_1, CBK63587_1, CBK63715_1, CBK63146_1, CBK65136_1, CBK63147_1, CBK63967_1, CBK63094_1, CBK63968_1, CBK64888_1, CBK64097_1, CBK63965_1, CBK63966_1, CBK64098_1, CBK64730_1, CBK64114_1, CBK64824_1, CBK65138_1